A KEGG organism pathway
Organism: Weissella confusa (Prokaryotes > Bacteria > Bacilli > Weissella) (part 1 of 4)
Derived from the reference map by orthology, which does not show that the pathway is active here.

Reaction sequence 1
1) Acetyl-[acyl-carrier protein] + Malonyl-[acyl-carrier protein] <=> Acetoacetyl-[acp]. Acetyl-[acyl-carrier protein] + Malonyl-[acyl-carrier protein] <=> Acetoacetyl-[acp] + CO2 + Acyl-carrier protein (R04355, EC 2.3.1.179). Catalysed by 3-oxoacyl-[acyl-carrier-protein] synthase II: fabF (C6P13_07450).
2) Acetoacetyl-[acp] <=> (3R)-3-Hydroxybutanoyl-[acyl-carrier protein]. (3R)-3-Hydroxybutanoyl-[acyl-carrier protein] + NADP+ <=> Acetoacetyl-[acp] + NADPH + H+ (R04533, EC 1.1.1.100). Catalysed by 3-oxoacyl-[acyl-carrier protein] reductase: C6P13_05515, C6P13_07455.
3) (3R)-3-Hydroxybutanoyl-[acyl-carrier protein] <=> But-2-enoyl-[acyl-carrier protein]. (3R)-3-Hydroxybutanoyl-[acyl-carrier protein] <=> But-2-enoyl-[acyl-carrier protein] + H2O (R04428, EC 4.2.1.59). Catalysed by 3-hydroxyacyl-[acyl-carrier-protein] dehydratase: fabZ (C6P13_07440), fabZ (C6P13_07485).
4) But-2-enoyl-[acyl-carrier protein] <=> Butyryl-[acp]. Butyryl-[acp] + NAD+ <=> But-2-enoyl-[acyl-carrier protein] + NADH + H+ (R04429, EC 1.3.1.9). Catalysed by enoyl-[acyl-carrier protein] reductase II: C6P13_07465.
5) Butyryl-[acp] + Malonyl-[acyl-carrier protein] <=> 3-Oxohexanoyl-[acp]. Butyryl-[acp] + Malonyl-[acyl-carrier protein] <=> 3-Oxohexanoyl-[acp] + CO2 + Acyl-carrier protein (R04952, EC 2.3.1.179). Catalysed by 3-oxoacyl-[acyl-carrier-protein] synthase II: fabF.
6) 3-Oxohexanoyl-[acp] <=> (3R)-3-Hydroxyhexanoyl-[acyl-carrier protein]. (3R)-3-Hydroxyhexanoyl-[acyl-carrier protein] + NADP+ <=> 3-Oxohexanoyl-[acp] + NADPH + H+ (R04953, EC 1.1.1.100). Catalysed by 3-oxoacyl-[acyl-carrier protein] reductase: C6P13_05515, C6P13_07455.
7) (3R)-3-Hydroxyhexanoyl-[acyl-carrier protein] <=> trans-Hex-2-enoyl-[acp]. (3R)-3-Hydroxyhexanoyl-[acyl-carrier protein] <=> trans-Hex-2-enoyl-[acp] + H2O (R04954, EC 4.2.1.59). Catalysed by 3-hydroxyacyl-[acyl-carrier-protein] dehydratase: fabZ.
8) trans-Hex-2-enoyl-[acp] <=> Hexanoyl-[acp]. Hexanoyl-[acp] + NAD+ <=> trans-Hex-2-enoyl-[acp] + NADH + H+ (R04955, EC 1.3.1.9). Catalysed by enoyl-[acyl-carrier protein] reductase II: C6P13_07465.
9) Hexanoyl-[acp] + Malonyl-[acyl-carrier protein] <=> 3-Oxooctanoyl-[acp]. Hexanoyl-[acp] + Malonyl-[acyl-carrier protein] <=> 3-Oxooctanoyl-[acp] + CO2 + Acyl-carrier protein (R04957, EC 2.3.1.179). Catalysed by 3-oxoacyl-[acyl-carrier-protein] synthase II: fabF.
10) 3-Oxooctanoyl-[acp] <=> (3R)-3-Hydroxyoctanoyl-[acyl-carrier protein]. (3R)-3-Hydroxyoctanoyl-[acyl-carrier protein] + NADP+ <=> 3-Oxooctanoyl-[acp] + NADPH + H+ (R04536, EC 1.1.1.100). Catalysed by 3-oxoacyl-[acyl-carrier protein] reductase: C6P13_05515, C6P13_07455.
11) (3R)-3-Hydroxyoctanoyl-[acyl-carrier protein] <=> trans-Oct-2-enoyl-[acp]. (3R)-3-Hydroxyoctanoyl-[acyl-carrier protein] <=> trans-Oct-2-enoyl-[acp] + H2O (R04537, EC 4.2.1.59). Catalysed by 3-hydroxyacyl-[acyl-carrier-protein] dehydratase: fabZ.
12) trans-Oct-2-enoyl-[acp] <=> Octanoyl-[acp]. Octanoyl-[acp] + NAD+ <=> trans-Oct-2-enoyl-[acp] + NADH + H+ (R04958, EC 1.3.1.9). Catalysed by enoyl-[acyl-carrier protein] reductase II: C6P13_07465.
13) Octanoyl-[acp] + Malonyl-[acyl-carrier protein] <=> 3-Oxodecanoyl-[acp]. Octanoyl-[acp] + Malonyl-[acyl-carrier protein] <=> 3-Oxodecanoyl-[acp] + CO2 + Acyl-carrier protein (R04960, EC 2.3.1.179). Catalysed by 3-oxoacyl-[acyl-carrier-protein] synthase II: fabF.
14) 3-Oxodecanoyl-[acp] <=> (3R)-3-Hydroxydecanoyl-[acyl-carrier protein]. (3R)-3-Hydroxydecanoyl-[acyl-carrier protein] + NADP+ <=> 3-Oxodecanoyl-[acp] + NADPH (R04534, EC 1.1.1.100). Catalysed by 3-oxoacyl-[acyl-carrier protein] reductase: C6P13_05515, C6P13_07455.
15) (3R)-3-Hydroxydecanoyl-[acyl-carrier protein] <=> trans-Dec-2-enoyl-[acp]. (3R)-3-Hydroxydecanoyl-[acyl-carrier protein] <=> trans-Dec-2-enoyl-[acp] + H2O (R04535, EC 4.2.1.59). Catalysed by 3-hydroxyacyl-[acyl-carrier-protein] dehydratase: fabZ.
16) trans-Dec-2-enoyl-[acp] <=> Decanoyl-[acp]. Decanoyl-[acp] + NAD+ <=> trans-Dec-2-enoyl-[acp] + NADH + H+ (R04961, EC 1.3.1.9). Catalysed by enoyl-[acyl-carrier protein] reductase II: C6P13_07465.
17) Decanoyl-[acp] + Malonyl-[acyl-carrier protein] <=> 3-Oxododecanoyl-[acp]. Decanoyl-[acp] + Malonyl-[acyl-carrier protein] <=> 3-Oxododecanoyl-[acp] + CO2 + Acyl-carrier protein (R04963, EC 2.3.1.179). Catalysed by 3-oxoacyl-[acyl-carrier-protein] synthase II: fabF.
18) 3-Oxododecanoyl-[acp] <=> (3R)-3-Hydroxydodecanoyl-[acyl-carrier protein]. (3R)-3-Hydroxydodecanoyl-[acyl-carrier protein] + NADP+ <=> 3-Oxododecanoyl-[acp] + NADPH + H+ (R04964, EC 1.1.1.100). Catalysed by 3-oxoacyl-[acyl-carrier protein] reductase: C6P13_05515, C6P13_07455.
19) (3R)-3-Hydroxydodecanoyl-[acyl-carrier protein] <=> trans-Dodec-2-enoyl-[acp]. (3R)-3-Hydroxydodecanoyl-[acyl-carrier protein] <=> trans-Dodec-2-enoyl-[acp] + H2O (R04965, EC 4.2.1.59). Catalysed by 3-hydroxyacyl-[acyl-carrier-protein] dehydratase: fabZ.
20) trans-Dodec-2-enoyl-[acp] <=> Dodecanoyl-[acyl-carrier protein]. Dodecanoyl-[acyl-carrier protein] + NAD+ <=> trans-Dodec-2-enoyl-[acp] + NADH + H+ (R04724, EC 1.3.1.9). Catalysed by enoyl-[acyl-carrier protein] reductase II: C6P13_07465.
21) Dodecanoyl-[acyl-carrier protein] + Malonyl-[acyl-carrier protein] <=> 3-Oxotetradecanoyl-[acp]. Dodecanoyl-[acyl-carrier protein] + Malonyl-[acyl-carrier protein] <=> 3-Oxotetradecanoyl-[acp] + CO2 + Acyl-carrier protein (R04726, EC 2.3.1.179). Catalysed by 3-oxoacyl-[acyl-carrier-protein] synthase II: fabF.
22) 3-Oxotetradecanoyl-[acp] <=> (3R)-3-Hydroxytetradecanoyl-[acyl-carrier protein]. (3R)-3-Hydroxytetradecanoyl-[acyl-carrier protein] + NADP+ <=> 3-Oxotetradecanoyl-[acp] + NADPH + H+ (R04566, EC 1.1.1.100). Catalysed by 3-oxoacyl-[acyl-carrier protein] reductase: C6P13_05515, C6P13_07455.
23) (3R)-3-Hydroxytetradecanoyl-[acyl-carrier protein] <=> trans-Tetradec-2-enoyl-[acp]. (3R)-3-Hydroxytetradecanoyl-[acyl-carrier protein] <=> trans-Tetradec-2-enoyl-[acp] + H2O (R04568, EC 4.2.1.59). Catalysed by 3-hydroxyacyl-[acyl-carrier-protein] dehydratase: fabZ.
24) trans-Tetradec-2-enoyl-[acp] <=> Tetradecanoyl-[acp]. Tetradecanoyl-[acp] + NAD+ <=> trans-Tetradec-2-enoyl-[acp] + NADH + H+ (R04966, EC 1.3.1.9). Catalysed by enoyl-[acyl-carrier protein] reductase II: C6P13_07465.
25) Tetradecanoyl-[acp] + Malonyl-[acyl-carrier protein] <=> 3-Oxohexadecanoyl-[acp]. Tetradecanoyl-[acp] + Malonyl-[acyl-carrier protein] <=> 3-Oxohexadecanoyl-[acp] + CO2 + Acyl-carrier protein (R04968, EC 2.3.1.179). Catalysed by 3-oxoacyl-[acyl-carrier-protein] synthase II: fabF.
26) 3-Oxohexadecanoyl-[acp] <=> (3R)-3-Hydroxypalmitoyl-[acyl-carrier protein]. (3R)-3-Hydroxypalmitoyl-[acyl-carrier protein] + NADP+ <=> 3-Oxohexadecanoyl-[acp] + NADPH + H+ (R04543, EC 1.1.1.100). Catalysed by 3-oxoacyl-[acyl-carrier protein] reductase: C6P13_05515, C6P13_07455.
27) (3R)-3-Hydroxypalmitoyl-[acyl-carrier protein] <=> trans-Hexadec-2-enoyl-[acp]. (3R)-3-Hydroxypalmitoyl-[acyl-carrier protein] <=> trans-Hexadec-2-enoyl-[acp] + H2O (R04544, EC 4.2.1.59). Catalysed by 3-hydroxyacyl-[acyl-carrier-protein] dehydratase: fabZ.
28) trans-Hexadec-2-enoyl-[acp] <=> Hexadecanoyl-[acp]. Hexadecanoyl-[acp] + NAD+ <=> trans-Hexadec-2-enoyl-[acp] + NADH + H+ (R04969, EC 1.3.1.9). Catalysed by enoyl-[acyl-carrier protein] reductase II: C6P13_07465.

Reaction sequence 2
1) 5-Phospho-alpha-D-ribose 1-diphosphate + L-Glutamine <=> 5-Phosphoribosylamine. 5-Phosphoribosylamine + Diphosphate + L-Glutamate <=> L-Glutamine + 5-Phospho-alpha-D-ribose 1-diphosphate + H2O (R01072, EC 2.4.2.14). Catalysed by amidophosphoribosyltransferase: C6P13_03180.
2) 5-Phosphoribosylamine <=> 5'-Phosphoribosylglycinamide. ATP + 5-Phosphoribosylamine + Glycine <=> ADP + Orthophosphate + 5'-Phosphoribosylglycinamide (R04144, EC 6.3.4.13). Catalysed by phosphoribosylamine---glycine ligase: C6P13_03200.
3) 5'-Phosphoribosylglycinamide <=> 5'-Phosphoribosyl-N-formylglycinamide. 10-Formyltetrahydrofolate + 5'-Phosphoribosylglycinamide <=> Tetrahydrofolate + 5'-Phosphoribosyl-N-formylglycinamide (R04325, EC 2.1.2.2). Catalysed by phosphoribosylglycinamide formyltransferase 1: C6P13_03190.
4) 5'-Phosphoribosyl-N-formylglycinamide <=> 2-(Formamido)-N1-(5'-phosphoribosyl)acetamidine. ATP + 5'-Phosphoribosyl-N-formylglycinamide + L-Glutamine + H2O <=> ADP + Orthophosphate + 2-(Formamido)-N1-(5'-phosphoribosyl)acetamidine + L-Glutamate (R04463, EC 6.3.5.3). Catalysed by phosphoribosylformylglycinamidine synthase subunit PurS: C6P13_03165; phosphoribosylformylglycinamidine synthase subunit PurQ / glutaminase: C6P13_03170; phosphoribosylformylglycinamidine synthase subunit PurL: C6P13_03175.
5) 2-(Formamido)-N1-(5'-phosphoribosyl)acetamidine <=> Aminoimidazole ribotide. ATP + 2-(Formamido)-N1-(5'-phosphoribosyl)acetamidine <=> ADP + Orthophosphate + Aminoimidazole ribotide (R04208, EC 6.3.3.1). Catalysed by phosphoribosylformylglycinamidine cyclo-ligase: C6P13_03185.
6) Aminoimidazole ribotide <=> 5-Carboxyamino-1-(5-phospho-D-ribosyl)imidazole. ATP + Aminoimidazole ribotide + HCO3- <=> ADP + Orthophosphate + 5-Carboxyamino-1-(5-phospho-D-ribosyl)imidazole (R07404, EC 6.3.4.18). Catalysed by 5-(carboxyamino)imidazole ribonucleotide synthase: C6P13_02970, C6P13_03155.
7) 5-Carboxyamino-1-(5-phospho-D-ribosyl)imidazole <=> 1-(5-Phospho-D-ribosyl)-5-amino-4-imidazolecarboxylate (R07405, EC 5.4.99.18). Catalysed by 5-(carboxyamino)imidazole ribonucleotide mutase: purE (C6P13_03150).
8) 1-(5-Phospho-D-ribosyl)-5-amino-4-imidazolecarboxylate <=> 1-(5'-Phosphoribosyl)-5-amino-4-(N-succinocarboxamide)-imidazole. ATP + 1-(5-Phospho-D-ribosyl)-5-amino-4-imidazolecarboxylate + L-Aspartate <=> ADP + Orthophosphate + 1-(5'-Phosphoribosyl)-5-amino-4-(N-succinocarboxamide)-imidazole (R04591, EC 6.3.2.6). Catalysed by phosphoribosylaminoimidazole-succinocarboxamide synthase: C6P13_03160.
9) 1-(5'-Phosphoribosyl)-5-amino-4-(N-succinocarboxamide)-imidazole <=> 1-(5'-Phosphoribosyl)-5-amino-4-imidazolecarboxamide. 1-(5'-Phosphoribosyl)-5-amino-4-(N-succinocarboxamide)-imidazole <=> Fumarate + 1-(5'-Phosphoribosyl)-5-amino-4-imidazolecarboxamide (R04559, EC 4.3.2.2). Catalysed by adenylosuccinate lyase: C6P13_07495.
10) 1-(5'-Phosphoribosyl)-5-amino-4-imidazolecarboxamide <=> 1-(5'-Phosphoribosyl)-5-formamido-4-imidazolecarboxamide. 10-Formyltetrahydrofolate + 1-(5'-Phosphoribosyl)-5-amino-4-imidazolecarboxamide <=> Tetrahydrofolate + 1-(5'-Phosphoribosyl)-5-formamido-4-imidazolecarboxamide (R04560, EC 2.1.2.3). Catalysed by phosphoribosylaminoimidazolecarboxamide formyltransferase / IMP cyclohydrolase: purH (C6P13_03195).
11) 1-(5'-Phosphoribosyl)-5-formamido-4-imidazolecarboxamide <=> IMP. IMP + H2O <=> 1-(5'-Phosphoribosyl)-5-formamido-4-imidazolecarboxamide (R01127, EC 3.5.4.10). Catalysed by phosphoribosylaminoimidazolecarboxamide formyltransferase / IMP cyclohydrolase: purH.

Reaction sequence 3
1) GTP <=> 2,5-Diamino-6-(5-phospho-D-ribosylamino)pyrimidin-4(3H)-one. GTP + 4 H2O <=> Formate + 2,5-Diamino-6-(5-phospho-D-ribosylamino)pyrimidin-4(3H)-one + 2 Orthophosphate (R00425, EC 3.5.4.25). Catalysed by 3,4-dihydroxy 2-butanone 4-phosphate synthase / GTP cyclohydrolase II: ribB (C6P13_03145), C6P13_08285.
2) 2,5-Diamino-6-(5-phospho-D-ribosylamino)pyrimidin-4(3H)-one <=> 5-Amino-6-(5'-phosphoribosylamino)uracil. 2,5-Diamino-6-(5-phospho-D-ribosylamino)pyrimidin-4(3H)-one + H2O <=> 5-Amino-6-(5'-phosphoribosylamino)uracil + Ammonia (R03459, EC 3.5.4.26). Catalysed by diaminohydroxyphosphoribosylaminopyrimidine deaminase / 5-amino-6-(5-phosphoribosylamino)uracil reductase: ribD (C6P13_08295).
3) 5-Amino-6-(5'-phosphoribosylamino)uracil <=> 5-Amino-6-(5'-phospho-D-ribitylamino)uracil. 5-Amino-6-(5'-phospho-D-ribitylamino)uracil + NADP+ <=> 5-Amino-6-(5'-phosphoribosylamino)uracil + NADPH + H+ (R03458, EC 1.1.1.193). Catalysed by diaminohydroxyphosphoribosylaminopyrimidine deaminase / 5-amino-6-(5-phosphoribosylamino)uracil reductase: ribD.
4) 5-Amino-6-(5'-phospho-D-ribitylamino)uracil <=> 5-Amino-6-(1-D-ribitylamino)uracil. 5-Amino-6-(5'-phospho-D-ribitylamino)uracil + H2O <=> 5-Amino-6-(1-D-ribitylamino)uracil + Orthophosphate (R07280, EC 3.1.3.104). Catalysed by 5-amino-6-(5-phospho-D-ribitylamino)uracil phosphatase: C6P13_07050.
5) New starting compound: D-Ribulose 5-phosphate <=> L-3,4-Dihydroxybutan-2-one 4-phosphate. D-Ribulose 5-phosphate <=> L-3,4-Dihydroxybutan-2-one 4-phosphate + Formate (R07281, EC 4.1.99.12). Catalysed by 3,4-dihydroxy 2-butanone 4-phosphate synthase: ribB; 3,4-dihydroxy 2-butanone 4-phosphate synthase / GTP cyclohydrolase II: ribB, C6P13_08285.
6) 5-Amino-6-(1-D-ribitylamino)uracil + L-3,4-Dihydroxybutan-2-one 4-phosphate <=> 6,7-Dimethyl-8-(D-ribityl)lumazine. 5-Amino-6-(1-D-ribitylamino)uracil + L-3,4-Dihydroxybutan-2-one 4-phosphate <=> 6,7-Dimethyl-8-(D-ribityl)lumazine + 2 H2O + Orthophosphate (R04457, EC 2.5.1.78). Catalysed by 6,7-dimethyl-8-ribityllumazine synthase: C6P13_08280.
7) 6,7-Dimethyl-8-(D-ribityl)lumazine <=> Riboflavin. 2 6,7-Dimethyl-8-(D-ribityl)lumazine <=> Riboflavin + 5-Amino-6-(1-D-ribitylamino)uracil (R00066, EC 2.5.1.9). Catalysed by riboflavin synthase: C6P13_08290.
8) Riboflavin <=> FMN. ATP + Riboflavin <=> ADP + FMN (R00549, EC 2.7.1.26). Catalysed by riboflavin kinase / FMN adenylyltransferase: ribF (C6P13_05040).
9) FMN <=> FAD. ATP + FMN <=> Diphosphate + FAD (R00161, EC 2.7.7.2). Catalysed by riboflavin kinase / FMN adenylyltransferase: ribF.

Reaction sequence 4
1) Chorismate <=> Isochorismate (R01717, EC 5.4.4.2). Catalysed by menaquinone-specific isochorismate synthase: C6P13_02315.
2) Isochorismate <=> 2-Succinyl-5-enolpyruvyl-6-hydroxy-3-cyclohexene-1-carboxylate. Isochorismate + 2-Oxoglutarate <=> 2-Succinyl-5-enolpyruvyl-6-hydroxy-3-cyclohexene-1-carboxylate + CO2 (R08165, EC 2.2.1.9). Catalysed by 2-succinyl-5-enolpyruvyl-6-hydroxy-3-cyclohexene-1-carboxylate synthase: C6P13_02320.
3) 2-Succinyl-5-enolpyruvyl-6-hydroxy-3-cyclohexene-1-carboxylate <=> (1R,6R)-6-Hydroxy-2-succinylcyclohexa-2,4-diene-1-carboxylate. 2-Succinyl-5-enolpyruvyl-6-hydroxy-3-cyclohexene-1-carboxylate <=> (1R,6R)-6-Hydroxy-2-succinylcyclohexa-2,4-diene-1-carboxylate + Pyruvate (R08166, EC 4.2.99.20). Catalysed by 2-succinyl-6-hydroxy-2,4-cyclohexadiene-1-carboxylate synthase: menH (C6P13_02325).
4) (1R,6R)-6-Hydroxy-2-succinylcyclohexa-2,4-diene-1-carboxylate <=> 2-Succinylbenzoate. 2-Succinylbenzoate + H2O <=> (1R,6R)-6-Hydroxy-2-succinylcyclohexa-2,4-diene-1-carboxylate (R04031, EC 4.2.1.113). Catalysed by o-succinylbenzoate synthase: menC (C6P13_02330).
5) 2-Succinylbenzoate <=> 2-Succinylbenzoyl-CoA. ATP + 2-Succinylbenzoate + CoA <=> AMP + Diphosphate + 2-Succinylbenzoyl-CoA (R04030, EC 6.2.1.26). Catalysed by o-succinylbenzoate---CoA ligase: menE (C6P13_00650).
6) 2-Succinylbenzoyl-CoA <=> 1,4-Dihydroxy-2-naphthoyl-CoA. 2-Succinylbenzoyl-CoA <=> 1,4-Dihydroxy-2-naphthoyl-CoA + H2O (R07263, EC 4.1.3.36). Catalysed by naphthoate synthase: C6P13_00645.
7) 1,4-Dihydroxy-2-naphthoyl-CoA <=> 1,4-Dihydroxy-2-naphthoate. 1,4-Dihydroxy-2-naphthoyl-CoA + H2O <=> 1,4-Dihydroxy-2-naphthoate + CoA (R07262, EC 3.1.2.28). Catalysed by 1,4-dihydroxy-2-naphthoyl-CoA hydrolase: C6P13_00640.
8) 1,4-Dihydroxy-2-naphthoate + all-trans-Polyprenyl diphosphate <=> Demethylmenaquinol. all-trans-Polyprenyl diphosphate + 1,4-Dihydroxy-2-naphthoate <=> Demethylmenaquinol + Diphosphate + CO2 (R10757, EC 2.5.1.74). Catalysed by 1,4-dihydroxy-2-naphthoate polyprenyltransferase: C6P13_00400.
9) Demethylmenaquinol <=> Menaquinol. Demethylmenaquinol + S-Adenosyl-L-methionine <=> Menaquinol + S-Adenosyl-L-homocysteine (R09736, EC 2.1.1.163). Catalysed by demethylmenaquinone methyltransferase / 2-methoxy-6-polyprenyl-1,4-benzoquinol methylase: C6P13_00630.

Reaction sequence 5
1) ADP <=> dADP. dADP + Thioredoxin disulfide + H2O <=> Thioredoxin + ADP (R02017, EC 1.17.4.1). Catalysed by ribonucleoside-diphosphate reductase alpha chain: C6P13_03045; ribonucleoside-diphosphate reductase beta chain: C6P13_03050.
2) dADP <=> dATP. ATP + dADP <=> ADP + dATP (R01137, EC 2.7.4.6). Catalysed by nucleoside-diphosphate kinase: C6P13_05255.
3) New starting compound: GDP <=> dGDP. dGDP + Thioredoxin disulfide + H2O <=> GDP + Thioredoxin (R02019, EC 1.17.4.1). Catalysed by ribonucleoside-diphosphate reductase alpha chain: C6P13_03045; ribonucleoside-diphosphate reductase beta chain: C6P13_03050.
4) dGDP <=> dGTP. ATP + dGDP <=> ADP + dGTP (R01857, EC 2.7.4.6). Catalysed by nucleoside-diphosphate kinase: C6P13_05255.
5) New starting compound: CDP <=> dCDP. dCDP + Thioredoxin disulfide + H2O <=> Thioredoxin + CDP (R02024, EC 1.17.4.1). Catalysed by ribonucleoside-diphosphate reductase alpha chain: C6P13_03045; ribonucleoside-diphosphate reductase beta chain: C6P13_03050.
6) dCDP <=> dCTP. ATP + dCDP <=> ADP + dCTP (R02326, EC 2.7.4.6). Catalysed by nucleoside-diphosphate kinase: C6P13_05255.
7) New starting compound: UDP <=> dUDP. dUDP + Thioredoxin disulfide + H2O <=> Thioredoxin + UDP (R02018, EC 1.17.4.1). Catalysed by ribonucleoside-diphosphate reductase alpha chain: C6P13_03045; ribonucleoside-diphosphate reductase beta chain: C6P13_03050.
8) dUDP <=> dUTP. ATP + dUDP <=> ADP + dUTP (R02331, EC 2.7.4.6). Catalysed by nucleoside-diphosphate kinase: C6P13_05255.

Reaction sequence 6
1) D-Fructose 6-phosphate <=> D-Glucosamine 6-phosphate. L-Glutamine + D-Fructose 6-phosphate <=> L-Glutamate + D-Glucosamine 6-phosphate (R00768, EC 2.6.1.16). Catalysed by glutamine---fructose-6-phosphate transaminase (isomerizing): glmS (C6P13_06495).
2) D-Glucosamine 6-phosphate <=> alpha-D-Glucosamine 1-phosphate. alpha-D-Glucosamine 1-phosphate <=> D-Glucosamine 6-phosphate (R02060, EC 5.4.2.10). Catalysed by phosphoglucosamine mutase: C6P13_07850.
3) alpha-D-Glucosamine 1-phosphate <=> N-Acetyl-alpha-D-glucosamine 1-phosphate. Acetyl-CoA + alpha-D-Glucosamine 1-phosphate <=> CoA + N-Acetyl-alpha-D-glucosamine 1-phosphate (R05332, EC 2.3.1.157). Catalysed by bifunctional UDP-N-acetylglucosamine pyrophosphorylase / glucosamine-1-phosphate N-acetyltransferase: glmU (C6P13_09445).
4) N-Acetyl-alpha-D-glucosamine 1-phosphate <=> UDP-N-acetyl-alpha-D-glucosamine. UTP + N-Acetyl-alpha-D-glucosamine 1-phosphate <=> Diphosphate + UDP-N-acetyl-alpha-D-glucosamine (R00416, EC 2.7.7.23). Catalysed by bifunctional UDP-N-acetylglucosamine pyrophosphorylase / glucosamine-1-phosphate N-acetyltransferase: glmU.
5) UDP-N-acetyl-alpha-D-glucosamine <=> UDP-N-acetyl-3-(1-carboxyvinyl)-D-glucosamine. Phosphoenolpyruvate + UDP-N-acetyl-alpha-D-glucosamine <=> UDP-N-acetyl-3-(1-carboxyvinyl)-D-glucosamine + Orthophosphate (R00660, EC 2.5.1.7). Catalysed by UDP-N-acetylglucosamine 1-carboxyvinyltransferase: C6P13_09320.
6) UDP-N-acetyl-3-(1-carboxyvinyl)-D-glucosamine <=> UDP-N-acetylmuramate. UDP-N-acetylmuramate + NAD+ <=> UDP-N-acetyl-3-(1-carboxyvinyl)-D-glucosamine + NADH + H+ (R03191, EC 1.3.1.98). Catalysed by UDP-N-acetylmuramate dehydrogenase: murB (C6P13_07870). Alternatively: UDP-N-acetylmuramate + NADP+ <=> UDP-N-acetyl-3-(1-carboxyvinyl)-D-glucosamine + NADPH + H+ (R03192, EC 1.3.1.98). Catalysed by UDP-N-acetylmuramate dehydrogenase: murB.

Reaction sequence 7
1) Glycerone phosphate <=> D-Glyceraldehyde 3-phosphate. D-Glyceraldehyde 3-phosphate <=> Glycerone phosphate (R01015, EC 5.3.1.1). Catalysed by triosephosphate isomerase (TIM): C6P13_00175, C6P13_07960.
2) D-Glyceraldehyde 3-phosphate <=> 3-Phospho-D-glyceroyl phosphate. D-Glyceraldehyde 3-phosphate + Orthophosphate + NAD+ <=> 3-Phospho-D-glyceroyl phosphate + NADH + H+ (R01061, EC 1.2.1.12). Catalysed by glyceraldehyde 3-phosphate dehydrogenase (phosphorylating): gap (C6P13_07640).
3) 3-Phospho-D-glyceroyl phosphate <=> 3-Phospho-D-glycerate. ATP + 3-Phospho-D-glycerate <=> ADP + 3-Phospho-D-glyceroyl phosphate (R01512, EC 2.7.2.3). Catalysed by phosphoglycerate kinase: pgk (C6P13_07635).
4) 3-Phospho-D-glycerate <=> 2-Phospho-D-glycerate. 2-Phospho-D-glycerate <=> 3-Phospho-D-glycerate (R01518, EC 5.4.2.11). Catalysed by 2,3-bisphosphoglycerate-dependent phosphoglycerate mutase: C6P13_09030.
5) 2-Phospho-D-glycerate <=> Phosphoenolpyruvate. 2-Phospho-D-glycerate <=> Phosphoenolpyruvate + H2O (R00658, EC 4.2.1.11). Catalysed by enolase 1/2/3: C6P13_07945.
6) Phosphoenolpyruvate <=> Pyruvate. ATP + Pyruvate <=> ADP + Phosphoenolpyruvate (R00200, EC 2.7.1.40). Catalysed by pyruvate kinase: pyk (C6P13_03225).

Reaction sequence 8
1) UDP <=> dUDP. Reaction R02018 (C6P13_03045, C6P13_03050), as in step 7 of reaction sequence 5.
2) dUDP <=> dUTP. Reaction R02331 (C6P13_05255), as in step 8 of reaction sequence 5.
3) dUTP <=> dUMP. dUTP + H2O <=> dUMP + Diphosphate (R02100, EC 3.6.1.23). Catalysed by dUTP diphosphatase: C6P13_02065.
4) dUMP <=> dTMP. dUMP + 5,10-Methylenetetrahydrofolate <=> Dihydrofolate + dTMP (R02101, EC 2.1.1.45). Catalysed by thymidylate synthase: C6P13_10190.
5) dTMP <=> dTDP. ATP + dTMP <=> ADP + dTDP (R02094, EC 2.7.4.9). Catalysed by dTMP kinase: C6P13_01410.
6) dTDP <=> dTTP. ATP + dTDP <=> ADP + dTTP (R02093, EC 2.7.4.6). Catalysed by nucleoside-diphosphate kinase: C6P13_05255.

Reaction sequence 9
1) IMP <=> Xanthosine 5'-phosphate. IMP + NAD+ + H2O <=> Xanthosine 5'-phosphate + NADH + H+ (R01130, EC 1.1.1.205). Catalysed by IMP dehydrogenase: C6P13_04000, C6P13_04005.
2) Xanthosine 5'-phosphate <=> GMP. ATP + Xanthosine 5'-phosphate + Ammonia <=> AMP + Diphosphate + GMP (R01230, EC 6.3.5.2). Catalysed by GMP synthase (glutamine-hydrolysing): C6P13_00260. Alternatively: ATP + Xanthosine 5'-phosphate + L-Glutamine + H2O <=> AMP + Diphosphate + GMP + L-Glutamate (R01231, EC 6.3.5.2). Catalysed by GMP synthase (glutamine-hydrolysing): C6P13_00260.
3) GMP <=> GDP. ATP + GMP <=> ADP + GDP (R00332, EC 2.7.4.8). Catalysed by guanylate kinase: C6P13_02805, C6P13_09235.
4) GDP <=> GTP. ATP + GDP <=> ADP + GTP (R00330, EC 2.7.4.6). Catalysed by nucleoside-diphosphate kinase: C6P13_05255.

Reaction sequence 10
1) UMP <=> UDP. ATP + UMP <=> ADP + UDP (R00158, EC 2.7.4.22). Catalysed by uridylate kinase: C6P13_06535.
2) UDP <=> UTP. ATP + UDP <=> ADP + UTP (R00156, EC 2.7.4.6). Catalysed by nucleoside-diphosphate kinase: C6P13_05255.
3) UTP <=> CTP. ATP + UTP + Ammonia <=> ADP + Orthophosphate + CTP (R00571, EC 6.3.4.2). Catalysed by CTP synthase: C6P13_09325. Alternatively: ATP + UTP + L-Glutamine + H2O <=> ADP + Orthophosphate + CTP + L-Glutamate (R00573, EC 6.3.4.2). Catalysed by CTP synthase: C6P13_09325.
4) CTP <=> CDP. ATP + CDP <=> ADP + CTP (R00570, EC 2.7.4.6). Catalysed by nucleoside-diphosphate kinase: C6P13_05255.

Reaction sequence 11
1) beta-D-Glucose 6-phosphate <=> D-Glucono-1,5-lactone 6-phosphate. beta-D-Glucose 6-phosphate + NADP+ <=> D-Glucono-1,5-lactone 6-phosphate + NADPH + H+ (R02736, EC 1.1.1.363, 1.1.1.49). Catalysed by glucose-6-phosphate 1-dehydrogenase: C6P13_09460. Alternatively: beta-D-Glucose 6-phosphate + NAD+ <=> D-Glucono-1,5-lactone 6-phosphate + NADH + H+ (R10907, EC 1.1.1.363). Catalysed by glucose-6-phosphate 1-dehydrogenase: C6P13_09460.
2) D-Glucono-1,5-lactone 6-phosphate <=> 6-Phospho-D-gluconate. D-Glucono-1,5-lactone 6-phosphate + H2O <=> 6-Phospho-D-gluconate (R02035, EC 3.1.1.31). Catalysed by 6-phosphogluconolactonase: C6P13_03930.
3) 6-Phospho-D-gluconate <=> D-Ribulose 5-phosphate. 6-Phospho-D-gluconate + NADP+ <=> D-Ribulose 5-phosphate + CO2 + NADPH + H+ (R01528, EC 1.1.1.44). Catalysed by 6-phosphogluconate dehydrogenase: C6P13_09500, gnd (C6P13_09905). Alternatively: 6-Phospho-D-gluconate + NAD+ <=> D-Ribulose 5-phosphate + CO2 + NADH + H+ (R10221, EC 1.1.1.343). Catalysed by 6-phosphogluconate dehydrogenase: C6P13_09500, gnd.

Reaction sequence 12
1) Pantothenate <=> D-4'-Phosphopantothenate. ATP + Pantothenate <=> ADP + D-4'-Phosphopantothenate (R03018, EC 2.7.1.33). Catalysed by type I pantothenate kinase: C6P13_06815.
2) D-4'-Phosphopantothenate <=> (R)-4'-Phosphopantothenoyl-L-cysteine. CTP + D-4'-Phosphopantothenate + L-Cysteine <=> CMP + Diphosphate + (R)-4'-Phosphopantothenoyl-L-cysteine (R04231, EC 6.3.2.5). Catalysed by phosphopantothenoylcysteine decarboxylase / phosphopantothenate---cysteine ligase: coaBC (C6P13_03800).
3) (R)-4'-Phosphopantothenoyl-L-cysteine <=> Pantetheine 4'-phosphate. (R)-4'-Phosphopantothenoyl-L-cysteine <=> Pantetheine 4'-phosphate + CO2 (R03269, EC 4.1.1.36). Catalysed by phosphopantothenoylcysteine decarboxylase / phosphopantothenate---cysteine ligase: coaBC.
4) Pantetheine 4'-phosphate <=> Dephospho-CoA. ATP + Pantetheine 4'-phosphate <=> Diphosphate + Dephospho-CoA (R03035, EC 2.7.7.3). Catalysed by pantetheine-phosphate adenylyltransferase: C6P13_05245.
5) Dephospho-CoA <=> CoA. ATP + Dephospho-CoA <=> ADP + CoA (R00130, EC 2.7.1.24). Catalysed by dephospho-CoA kinase: C6P13_05345.

Reaction sequence 13
1) IMP <=> N6-(1,2-Dicarboxyethyl)-AMP. GTP + IMP + L-Aspartate <=> GDP + Orthophosphate + N6-(1,2-Dicarboxyethyl)-AMP (R01135, EC 6.3.4.4). Catalysed by adenylosuccinate synthase: C6P13_08830.
2) N6-(1,2-Dicarboxyethyl)-AMP <=> AMP. N6-(1,2-Dicarboxyethyl)-AMP <=> Fumarate + AMP (R01083, EC 4.3.2.2). Catalysed by adenylosuccinate lyase: C6P13_07495.
3) AMP <=> ADP. ATP + AMP <=> 2 ADP (R00127, EC 2.7.4.3). Catalysed by adenylate kinase: C6P13_01575.
4) ADP <=> ATP. ATP + NDP <=> ADP + Nucleoside triphosphate (R00331, EC 2.7.4.6). Catalysed by nucleoside-diphosphate kinase: C6P13_05255.

Reaction sequence 14
1) Tetrahydrofolate <=> 5,10-Methylenetetrahydrofolate. 5,10-Methylenetetrahydrofolate + Glycine + H2O <=> Tetrahydrofolate + L-Serine (R00945, EC 2.1.2.1). Catalysed by glycine hydroxymethyltransferase: glyA (C6P13_01185).
2) 5,10-Methylenetetrahydrofolate <=> 5,10-Methenyltetrahydrofolate. 5,10-Methylenetetrahydrofolate + NADP+ <=> 5,10-Methenyltetrahydrofolate + NADPH (R01220, EC 1.5.1.5). Catalysed by methylenetetrahydrofolate dehydrogenase (NADP+) / methenyltetrahydrofolate cyclohydrolase: C6P13_02765.
3) 5,10-Methenyltetrahydrofolate <=> 10-Formyltetrahydrofolate. 5,10-Methenyltetrahydrofolate + H2O <=> 10-Formyltetrahydrofolate + H+ (R01655, EC 3.5.4.9). Catalysed by methylenetetrahydrofolate dehydrogenase (NADP+) / methenyltetrahydrofolate cyclohydrolase: C6P13_02765.
4) 10-Formyltetrahydrofolate <=> Tetrahydrofolate. Tetrahydrofolate + Formate + ATP <=> ADP + Orthophosphate + 10-Formyltetrahydrofolate (R00943, EC 6.3.4.3). Catalysed by formate--tetrahydrofolate ligase: C6P13_03205.

The pathway described above: Metabolic pathways - Weissella confusa
KEGG pathway wcf01100
Class: Pathway map
